Glycerophospholipid metabolism in Escherichia coli KTE213 (part 1 of 2)
Subsystem of AGORA2 Escherichia coli KTE213, a genome-scale metabolic model of Escherichia coli KTE213, version 2.01. It holds 205 reactions and 76 genes.

- 2-Acyl-1-(1-Alkenyl)-Sn-Glycero-3-Phosphate + Water ⇌ 1-Alkenyl-2-acylglycerol + 2 proton + hydrogenphosphate in the cytosol. 2-Acyl-1-(1-alkenyl)-sn-glycero-3-phosphate hydrolase, encoded by WP_001309561.1.
- 1-Alkenyl-2-acylglycerol + CDPcholine ⇌ Choline plasmalogen + CMP + proton in the cytosol. CDPcholine:1-alkenyl-2-acylglycerol cholinephosphotransferase, encoded by WP_001297350.1.
- 1-alkyl-sn-glycerol 3-phosphate(1-) + Acetyl-CoA + proton ⇌ 2-Acetyl-1-alkyl-sn-glycero-3-phosphate + Coenzyme A in the cytosol. Acetyl-CoA:1-alkyl-sn-glycero-3-phosphate 2-O-acetyltransferase, encoded by A171_RS17280 or WP_000989419.1.
- 14-methyl-hexa-decanoyl-ACP + Coenzyme A ⇌ acyl carrier protein + fa12coa,Anteiso-C17:0 CoA Anteisoheptadecanoyl-CoA in the cytosol. 14-methyl-hexa-decanoyl-ACP[acyl-carrier-protein] transferase (EC 2.3.1.180), encoded by A171_RS20040.
- 2-methylbutanoyl-CoA(4-) + acyl carrier protein ⇌ 2-methylbutanoyl-ACP,2-methylbutyryl-ACP + Coenzyme A in the cytosol. 2-methylbutanoyl-CoA[acyl-carrier-protein] transferase (EC 2.3.1.180), encoded by A171_RS20040.
- 12-methyl-tetra-decanoyl-ACP + Coenzyme A ⇌ acyl carrier protein + fa4coa,Anteiso-C15:0 CoA Anteisopentadecanoyl-CoA in the cytosol. 12-methyl-tetra-decanoyl-ACP[acyl-carrier-protein] transferase (EC 2.3.1.180), encoded by A171_RS20040.
- acyl carrier protein + isobutyryl-CoA(4-) ⇌ 2-methylpropionyl-ACP,isobutyryl-ACP + Coenzyme A in the cytosol. 2-methylpropionyl-CoA[acyl-carrier-protein] transferase (EC 2.3.1.180), encoded by A171_RS20040.
- 14-methyl-pentadecanoyl-ACP + Coenzyme A ⇌ acyl carrier protein + fa6coa,Iso-C16:0 CoA Isohexadecanoyl-CoA in the cytosol. 14-methyl-pentadecanoyl-ACP[acyl-carrier-protein] transferase (EC 2.3.1.180), encoded by A171_RS20040.
- 15-methyl-hexa-decanoyl-ACP + Coenzyme A ⇌ acyl carrier protein + fa11coa, Iso-C17:0 CoA Isoheptadecanoyl-CoA in the cytosol. 15-methyl-hexa-decanoyl-ACP[acyl-carrier-protein] transferase (EC 2.3.1.180), encoded by A171_RS20040.
- 13-methyl-tetra-decanoyl-ACP + Coenzyme A ⇌ acyl carrier protein + fa3coa,Iso-C15:0 CoA Isopentadecanoyl-CoA in the cytosol. 13-methyl-tetra-decanoyl-ACP[acyl-carrier-protein] transferase (EC 2.3.1.180), encoded by A171_RS20040.
- 12-methyl-tridecanoyl-ACP + Coenzyme A ⇌ acyl carrier protein + fa1coa,Iso-C14:0 CoA Isotetradecanoyl-CoA in the cytosol. 12-methyl-tridecanoyl-ACP[acyl-carrier-protein] transferase (EC 2.3.1.180), encoded by A171_RS20040.
- acyl carrier protein + Isovaleryl-CoA ⇌ 3-methylbutanoyl-ACP,isovaleryl-ACP + Coenzyme A in the cytosol. 3-methylbutanoyl-CoA[acyl-carrier-protein] transferase (EC 2.3.1.180), encoded by A171_RS20040.
- Coenzyme A + Palmitoyl-ACP (n-C16:0ACP) ⇌ acyl carrier protein + Palmitoyl-CoA (n-C16:0CoA) in the cytosol. hexadecanoyl-ACP[acyl-carrier-protein] transferase (EC 2.3.1.180), encoded by A171_RS20040.
- Coenzyme A + Octadecanoyl-ACP (n-C18:0ACP) ⇌ acyl carrier protein + Stearoyl-CoA (n-C18:0CoA) in the cytosol. stearyl-ACP[acyl-carrier-protein] transferase (EC 2.3.1.180), encoded by A171_RS20040.
- Coenzyme A + Myristoyl-ACP (n-C14:0ACP) ⇌ acyl carrier protein + Tetradecanoyl-CoA (n-C14:0CoA) in the cytosol. tetradecanoyl-ACP[acyl-carrier-protein] transferase (EC 2.3.1.180), encoded by A171_RS20040.
- 1-tetradecanoyl-sn-glycerol 3-phosphate + Tetradecanoyl-CoA (n-C14:0CoA) → Coenzyme A + 1,2-ditetradecanoyl-sn-glycerol 3-phosphate in the cytosol. myristoyl-1-acylglycerol-3-phosphate O-acyltransferase (EC 2.3.1.51), encoded by WP_000965711.1 or A171_RS10110.
- CTP + proton + 1,2-ditetradecanoyl-sn-glycerol 3-phosphate → CDP-1,2-ditetradecanoylglycerol + Diphosphate in the cytosol. CDP-diacylglycerol synthetase (n-C14:0) (EC 2.7.7.41), encoded by A171_RS18865 or WP_000922446.1 or A171_RS01895.
- CDP-1,2-ditetradecanoylglycerol + Water → CMP + 2 proton + 1,2-ditetradecanoyl-sn-glycerol 3-phosphate in the cytosol. CDP-Diacylglycerol pyrophostatase (n-C14:0) (EC 3.6.1.26), encoded by WP_000708998.1 or A171_RS05430.
- CDP-1,2-ditetradecanoylglycerol + Glycerol 3-phosphate → CMP + proton + Phosphatidylglycerophosphate (ditetradecanoyl, n-C14:0) in the cytosol. Phosphatidylglycerol synthase (n-C14:0) (EC 2.7.8.5), encoded by A171_RS16475 or A171_RS18870 or WP_001160187.1.
- Water + Phosphatidylglycerophosphate (ditetradecanoyl, n-C14:0) → Phosphatidylglycerol (ditetradecanoyl, n-C14:0) + hydrogenphosphate in the cytosol. phosphatidylglycerol phosphate phosphatase (n-C14:0) (EC 3.1.3.27), encoded by (WP_000154043.1 or A171_RS00745) or (WP_001256552.1 or A171_RS19215).
- 2 Phosphatidylglycerol (ditetradecanoyl, n-C14:0) ⇌ cardiolipin (tetratetradecanoyl, n-C14:0) + Glycerol in the cytosol. myristoyl-cardiolipin synthase (EC 2.7.8.-), encoded by A171_RS19365 or A171_RS21975.
- 2 Phosphatidylglycerol (dihexadecanoyl, n-C16:0) ⇌ cardiolipin (tetrahexadecanoyl, n-C16:0) + Glycerol in the cytosol. palmitoyl-cardiolipin synthase (EC 2.7.8.-), encoded by A171_RS19365 or A171_RS21975.
- 2 Phosphatidylglycerol (dioctadecanoyl, n-C18:0) ⇌ cardiolipin (tetraoctadecanoyl, n-C18:0) + Glycerol in the cytosol. stearoyl-cardiolipin synthase (EC 2.7.8.-), encoded by A171_RS19365 or A171_RS21975.
- 2 Phosphatidylglycerol (12-methyl-tetradecanoyl, anteiso-C15) ⇌ cardiolipin (12-methyl-tetradecanoyl, anteiso-C15) + Glycerol in the cytosol. anteisopentadecanoyl-cardiolipin synthase (EC 2.7.8.-), encoded by A171_RS21975 or A171_RS19365.
- 2 Phosphatidylglycerol (14-methyl-hexadecanoyl, anteiso-C17) ⇌ cardiolipin (14-methyl-hexadecanoyl, anteiso-C17) + Glycerol in the cytosol. anteisoheptadecanoyl-cardiolipin synthase (EC 2.7.8.-), encoded by A171_RS21975 or A171_RS19365.
- 2 Phosphatidylglycerol (12-methyltridecanoyl, iso-C14) ⇌ cardiolipin (12-methyl-tridecanoyl, iso-C14) + Glycerol in the cytosol. isotetradecanoyl-cardiolipin synthase (EC 2.7.8.-), encoded by A171_RS19365 or A171_RS21975.
- 2 Phosphatidylglycerol (13-methyltetradecanoyl, iso-C15) ⇌ cardiolipin (13-methyl-tetradecanoyl, iso-C15) + Glycerol in the cytosol. isopentadecanoyl-cardiolipin synthase (EC 2.7.8.-), encoded by A171_RS21975 or A171_RS19365.
- 2 Phosphatidylglycerol (14-methylpentadecanoyl, iso-C16) ⇌ cardiolipin (14-methyl-pentadecanoyl, iso-C16) + Glycerol in the cytosol. isohexadecanoyl-cardiolipin synthase (EC 2.7.8.-), encoded by A171_RS19365 or A171_RS21975.
- 2 Phosphatidylglycerol (15-methyl-hexadecanoyl, iso-C17) ⇌ cardiolipin (15-methyl-hexadecanoyl, iso-C17) + Glycerol in the cytosol. isoheptadecanoyl-cardiolipin synthase (EC 2.7.8.-), encoded by A171_RS21975 or A171_RS19365.
- Glycerol + Nicotinamide adenine dinucleotide → glycerone + proton + Nicotinamide adenine dinucleotide - reduced in the cytosol. Glycerol dehydrogenase (EC 1.1.1.6), encoded by (A171_RS05280 or A171_RS23120 or WP_000373992.1) or (WP_000373992.1 or A171_RS23120 or A171_RS05280).
- ATP + Glycerol → ADP + Glycerol 3-phosphate + proton in the cytosol. Glycerol Kinase (EC 2.7.1.30), encoded by WP_000136788.1 or A171_RS05390.
- Dodecanoyl-ACP (n-C12:0ACP) + Glycerol 3-phosphate → 1-acyl-sn-glycerol 3-phosphate(2-) + acyl carrier protein in the cytosol. glycerol-3-phosphate acyltransferase (C12:0) (EC 2.3.1.15), encoded by (A171_RS04790 or WP_001272796.1) or (A171_RS09910 and A171_RS20050).
- 1-acyl-sn-glycerol 3-phosphate(2-) + Dodecanoyl-ACP (n-C12:0ACP) → acyl carrier protein + 1,2-didodecanoyl-sn-glycerol 3-phosphate in the cytosol. 1-tetradecanoyl-sn-glycerol 3-phosphate O-acyltransferase (n-C12:0) (EC 2.3.1.51), encoded by A171_RS10110 or WP_000965711.1.
- CTP + proton + 1,2-didodecanoyl-sn-glycerol 3-phosphate → CDP-1,2-didodecanoylglycerol + Diphosphate in the cytosol. CDP-diacylglycerol synthetase (n-C12:0) (EC 2.7.7.41), encoded by A171_RS01895 or A171_RS18865 or WP_000922446.1.
- CDP-1,2-didodecanoylglycerol + Water → CMP + 2 proton + 1,2-didodecanoyl-sn-glycerol 3-phosphate in the cytosol. CDP-Diacylglycerol pyrophostatase (n-C12:0) (EC 3.6.1.26), encoded by A171_RS05430 or WP_000708998.1.
- CDP-1,2-didodecanoylglycerol + Glycerol 3-phosphate → CMP + proton + Phosphatidylglycerophosphate (didodecanoyl, n-C12:0) in the cytosol. Phosphatidylglycerol synthase (n-C12:0) (EC 2.7.8.5), encoded by A171_RS18870 or A171_RS16475 or WP_001160187.1.
- Water + Phosphatidylglycerophosphate (didodecanoyl, n-C12:0) → Phosphatidylglycerol (didodecanoyl, n-C12:0) + hydrogenphosphate in the cytosol. phosphatidylglycerol phosphate phosphatase (n-C14:0) (EC 3.1.3.27), encoded by (WP_000154043.1 or A171_RS00745) or (A171_RS19215 or WP_001256552.1).
- CDP-1,2-didodecanoylglycerol + L-serine → CMP + proton + phosphatidylserine (didodecanoyl, n-C12:0) in the cytosol. Phosphatidylserine syntase (n-C12:0) (EC 2.7.8.8), encoded by A171_RS12350.
- proton + phosphatidylserine (didodecanoyl, n-C12:0) → Carbon dioxide + phosphatidylethanolamine (didodecanoyl, n-C12:0) in the cytosol. Phosphatidylserine decarboxylase (n-C12:0) (EC 4.1.1.65), encoded by A171_RS04190.
- 1-acyl-sn-glycerol 3-phosphate(2-) + Water → laurate + Glycerol 3-phosphate + proton in the cytosol. Lysophospholipase L1 (2-acylglycerophosphotidate, n-C12:0) (EC 3.1.1.5), encoded by A171_RS05875 or WP_001545056.1.
- Glycerol 3-phosphate + Myristoyl-ACP (n-C14:0ACP) → 1-tetradecanoyl-sn-glycerol 3-phosphate + acyl carrier protein in the cytosol. glycerol-3-phosphate acyltransferase (C14:0) (EC 2.3.1.15), encoded by (A171_RS04790 or WP_001272796.1) or (A171_RS09910 and A171_RS20050).
- 1-tetradecanoyl-sn-glycerol 3-phosphate + Myristoyl-ACP (n-C14:0ACP) → acyl carrier protein + 1,2-ditetradecanoyl-sn-glycerol 3-phosphate in the cytosol. 1-tetradecanoyl-sn-glycerol 3-phosphate O-acyltransferase (n-C14:0) (EC 2.3.1.51), encoded by WP_000965711.1 or A171_RS10110.
- 1-tetradecanoyl-sn-glycerol 3-phosphate + Water → Glycerol 3-phosphate + proton + tetradecanoate (n-C14:0) in the cytosol. Lysophospholipase L1 (2-acylglycerophosphotidate, n-C14:0) (EC 3.1.1.5), encoded by WP_001545056.1 or A171_RS05875.
- Glycerol 3-phosphate + cis-tetradec-7-enoyl-[acyl-carrier protein] (n-C14:1) → 1-tetradec-7-enoyl-sn-glycerol 3-phosphate + acyl carrier protein in the cytosol. glycerol-3-phosphate acyltransferase (C14:1) (EC 2.3.1.15), encoded by (A171_RS04790 or WP_001272796.1) or (A171_RS09910 and A171_RS20050).
- 1-tetradec-7-enoyl-sn-glycerol 3-phosphate + cis-tetradec-7-enoyl-[acyl-carrier protein] (n-C14:1) → acyl carrier protein + 1,2-ditetradec-7-enoyl-sn-glycerol 3-phosphate in the cytosol. 1-tetradec-7-enoyl-sn-glycerol 3-phosphate O-acyltransferase (n-C14:1) (EC 2.3.1.51), encoded by A171_RS10110 or WP_000965711.1.
- CTP + proton + 1,2-ditetradec-7-enoyl-sn-glycerol 3-phosphate → CDP-1,2-ditetradec-7-enoylglycerol + Diphosphate in the cytosol. CDP-diacylglycerol synthetase (n-C14:1) (EC 2.7.7.41), encoded by A171_RS18865 or WP_000922446.1 or A171_RS01895.
- CDP-1,2-ditetradec-7-enoylglycerol + Water → CMP + 2 proton + 1,2-ditetradec-7-enoyl-sn-glycerol 3-phosphate in the cytosol. CDP-Diacylglycerol pyrophostatase (n-C14:1) (EC 3.6.1.26), encoded by WP_000708998.1 or A171_RS05430.
- CDP-1,2-ditetradec-7-enoylglycerol + Glycerol 3-phosphate → CMP + proton + Phosphatidylglycerophosphate (ditetradec-7-enoyl, n-C14:1) in the cytosol. Phosphatidylglycerol synthase (n-C14:1) (EC 2.7.8.5), encoded by A171_RS16475 or A171_RS18870 or WP_001160187.1.
- Water + Phosphatidylglycerophosphate (ditetradec-7-enoyl, n-C14:1) → Phosphatidylglycerol (ditetradec-7-enoyl, n-C14:1) + hydrogenphosphate in the cytosol. phosphatidylglycerol phosphate phosphatase (n-C14:1) (EC 3.1.3.27), encoded by (WP_000154043.1 or A171_RS00745) or (WP_001256552.1 or A171_RS19215).
- CDP-1,2-ditetradec-7-enoylglycerol + L-serine → CMP + proton + phosphatidylserine (ditetradec-7-enoyl, n-C14:1) in the cytosol. Phosphatidylserine syntase (n-C14:1) (EC 2.7.8.8), encoded by A171_RS12350.
- proton + phosphatidylserine (ditetradec-7-enoyl, n-C14:1) → Carbon dioxide + phosphatidylethanolamine (ditetradec-7-enoyl, n-C14:1) in the cytosol. Phosphatidylserine decarboxylase (n-C14:1) (EC 4.1.1.65), encoded by A171_RS04190.
- 1-tetradec-7-enoyl-sn-glycerol 3-phosphate + Water → Glycerol 3-phosphate + proton + tetradecenoate (n-C14:1) in the cytosol. Lysophospholipase L1 (2-acylglycerophosphotidate, n-C14:1) (EC 3.1.1.5), encoded by A171_RS05875 or WP_001545056.1.
- Glycerol 3-phosphate + Palmitoyl-ACP (n-C16:0ACP) → 1-hexadecanoyl-sn-glycerol 3-phosphate + acyl carrier protein in the cytosol. glycerol-3-phosphate acyltransferase (C16:0) (EC 2.3.1.15), encoded by (A171_RS04790 or WP_001272796.1) or (A171_RS20050 and A171_RS09910).
- 1-hexadecanoyl-sn-glycerol 3-phosphate + Palmitoyl-CoA (n-C16:0CoA) → Coenzyme A + 1,2-dihexadecanoyl-sn-glycerol 3-phosphate in the cytosol. palmitoyl-1-acylglycerol-3-phosphate O-acyltransferase (EC 2.3.1.51), encoded by A171_RS10110 or WP_000965711.1.
- CTP + proton + 1,2-dihexadecanoyl-sn-glycerol 3-phosphate → CDP-1,2-dihexadecanoylglycerol + Diphosphate in the cytosol. CDP-diacylglycerol synthetase (n-C16:0) (EC 2.7.7.41), encoded by A171_RS01895 or WP_000922446.1 or A171_RS18865.
- CDP-1,2-dihexadecanoylglycerol + Water → CMP + 2 proton + 1,2-dihexadecanoyl-sn-glycerol 3-phosphate in the cytosol. CDP-Diacylglycerol pyrophostatase (n-C16:0) (EC 3.6.1.26), encoded by A171_RS05430 or WP_000708998.1.
- CDP-1,2-dihexadecanoylglycerol + Glycerol 3-phosphate → CMP + proton + Phosphatidylglycerophosphate (dihexadecanoyl, n-C16:0) in the cytosol. Phosphatidylglycerol synthase (n-C16:0) (EC 2.7.8.5), encoded by A171_RS16475 or A171_RS18870 or WP_001160187.1.
- Water + Phosphatidylglycerophosphate (dihexadecanoyl, n-C16:0) → Phosphatidylglycerol (dihexadecanoyl, n-C16:0) + hydrogenphosphate in the cytosol. phosphatidylglycerol phosphate phosphatase (n-C16:0) (EC 3.1.3.27), encoded by (A171_RS00745 or WP_000154043.1) or (A171_RS19215 or WP_001256552.1).
- CDP-1,2-dihexadecanoylglycerol + L-serine → CMP + proton + phosphatidylserine (dihexadecanoyl, n-C16:0) in the cytosol. Phosphatidylserine syntase (n-C16:0) (EC 2.7.8.8), encoded by A171_RS12350.
- proton + phosphatidylserine (dihexadecanoyl, n-C16:0) → Carbon dioxide + phosphatidylethanolamine (dihexadecanoyl, n-C16:0) in the cytosol. Phosphatidylserine decarboxylase (n-C16:0) (EC 4.1.1.65), encoded by A171_RS04190.
- 1-hexadecanoyl-sn-glycerol 3-phosphate + Palmitoyl-ACP (n-C16:0ACP) → acyl carrier protein + 1,2-dihexadecanoyl-sn-glycerol 3-phosphate in the cytosol. 1-hexadecanoyl-sn-glycerol 3-phosphate O-acyltransferase (n-C16:0) (EC 2.3.1.51), encoded by A171_RS10110 or WP_000965711.1.
- 1-hexadecanoyl-sn-glycerol 3-phosphate + Water → Glycerol 3-phosphate + proton + Hexadecanoate (n-C16:0) in the cytosol. Lysophospholipase L1 (2-acylglycerophosphotidate, n-C16:0) (EC 3.1.1.5), encoded by WP_001545056.1 or A171_RS05875.
- Glycerol 3-phosphate + cis-hexadec-9-enoyl-[acyl-carrier protein] (n-C16:1) → 1-hexadec-9-enoyl-sn-glycerol 3-phosphate + acyl carrier protein in the cytosol. glycerol-3-phosphate acyltransferase (C16:1) (EC 2.3.1.15), encoded by (A171_RS04790 or WP_001272796.1) or (A171_RS09910 and A171_RS20050).
- 1-hexadec-9-enoyl-sn-glycerol 3-phosphate + cis-hexadec-9-enoyl-[acyl-carrier protein] (n-C16:1) → acyl carrier protein + 1,2-dihexadec-9-enoyl-sn-glycerol 3-phosphate in the cytosol. 1-hexadec-7-enoyl-sn-glycerol 3-phosphate O-acyltransferase (n-C16:1) (EC 2.3.1.51), encoded by WP_000965711.1 or A171_RS10110.
- CTP + proton + 1,2-dihexadec-9-enoyl-sn-glycerol 3-phosphate → CDP-1,2-dihexadec-9-enoylglycerol + Diphosphate in the cytosol. CDP-diacylglycerol synthetase (n-C16:1) (EC 2.7.7.41), encoded by WP_000922446.1 or A171_RS18865 or A171_RS01895.
- CDP-1,2-dihexadec-9-enoylglycerol + Water → CMP + 2 proton + 1,2-dihexadec-9-enoyl-sn-glycerol 3-phosphate in the cytosol. CDP-Diacylglycerol pyrophostatase (n-C16:1) (EC 3.6.1.26), encoded by WP_000708998.1 or A171_RS05430.
- CDP-1,2-dihexadec-9-enoylglycerol + Glycerol 3-phosphate → CMP + proton + Phosphatidylglycerophosphate (dihexadec-9-enoyl, n-C16:1) in the cytosol. Phosphatidylglycerol synthase (n-C16:1) (EC 2.7.8.5), encoded by WP_001160187.1 or A171_RS16475 or A171_RS18870.
- Water + Phosphatidylglycerophosphate (dihexadec-9-enoyl, n-C16:1) → Phosphatidylglycerol (dihexadec-9-enoyl, n-C16:1) + hydrogenphosphate in the cytosol. phosphatidylglycerol phosphate phosphatase (n-C16:1) (EC 3.1.3.27), encoded by (A171_RS00745 or WP_000154043.1) or (A171_RS19215 or WP_001256552.1).
- CDP-1,2-dihexadec-9-enoylglycerol + L-serine → CMP + proton + phosphatidylserine (dihexadec-9-enoyl, n-C16:1) in the cytosol. Phosphatidylserine syntase (n-C16:1) (EC 2.7.8.8), encoded by A171_RS12350.
- proton + phosphatidylserine (dihexadec-9-enoyl, n-C16:1) → Carbon dioxide + phosphatidylethanolamine (dihexadec-9enoyl, n-C16:1) in the cytosol. Phosphatidylserine decarboxylase (n-C16:1) (EC 4.1.1.65), encoded by A171_RS04190.
- 1-hexadec-9-enoyl-sn-glycerol 3-phosphate + Water → Glycerol 3-phosphate + proton + Hexadecenoate (n-C16:1) in the cytosol. Lysophospholipase L1 (2-acylglycerophosphotidate, n-C16:1) (EC 3.1.1.5), encoded by A171_RS05875 or WP_001545056.1.
- Glycerol 3-phosphate + Octadecanoyl-ACP (n-C18:0ACP) → 1-octadecanoyl-sn-glycerol 3-phosphate + acyl carrier protein in the cytosol. glycerol-3-phosphate acyltransferase (C18:0) (EC 2.3.1.15), encoded by (A171_RS04790 or WP_001272796.1) or (A171_RS20050 and A171_RS09910).
- 1-octadecanoyl-sn-glycerol 3-phosphate + Stearoyl-CoA (n-C18:0CoA) → Coenzyme A + 1,2-dioctadecanoyl-sn-glycerol 3-phosphate in the cytosol. stearoyl-1-acylglycerol-3-phosphate O-acyltransferase (EC 2.3.1.51), encoded by A171_RS10110 or WP_000965711.1.
- CTP + proton + 1,2-dioctadecanoyl-sn-glycerol 3-phosphate → CDP-1,2-dioctadecanoylglycerol + Diphosphate in the cytosol. CDP-diacylglycerol synthetase (n-C18:0) (EC 2.7.7.41), encoded by WP_000922446.1 or A171_RS18865 or A171_RS01895.
- CDP-1,2-dioctadecanoylglycerol + Water → CMP + 2 proton + 1,2-dioctadecanoyl-sn-glycerol 3-phosphate in the cytosol. CDP-Diacylglycerol pyrophostatase (n-C18:0) (EC 3.6.1.26), encoded by A171_RS05430 or WP_000708998.1.
- CDP-1,2-dioctadecanoylglycerol + Glycerol 3-phosphate → CMP + proton + Phosphatidylglycerophosphate (dioctadecanoyl, n-C18:0) in the cytosol. Phosphatidylglycerol synthase (n-C18:0) (EC 2.7.8.5), encoded by A171_RS18870 or A171_RS16475 or WP_001160187.1.
- Water + Phosphatidylglycerophosphate (dioctadecanoyl, n-C18:0) → Phosphatidylglycerol (dioctadecanoyl, n-C18:0) + hydrogenphosphate in the cytosol. phosphatidylglycerol phosphate phosphatase (n-C18:0) (EC 3.1.3.27), encoded by (WP_000154043.1 or A171_RS00745) or (WP_001256552.1 or A171_RS19215).
- CDP-1,2-dioctadecanoylglycerol + L-serine → CMP + proton + phosphatidylserine (dioctadecanoyl, n-C18:0) in the cytosol. Phosphatidylserine syntase (n-C18:0) (EC 2.7.8.8), encoded by A171_RS12350.
- proton + phosphatidylserine (dioctadecanoyl, n-C18:0) → Carbon dioxide + phosphatidylethanolamine (dioctadecanoyl, n-C18:0) in the cytosol. Phosphatidylserine decarboxylase (n-C18:0) (EC 4.1.1.65), encoded by A171_RS04190.
- 1-octadecanoyl-sn-glycerol 3-phosphate + Octadecanoyl-ACP (n-C18:0ACP) → acyl carrier protein + 1,2-dioctadecanoyl-sn-glycerol 3-phosphate in the cytosol. 1-octadecanoyl-sn-glycerol 3-phosphate O-acyltransferase (n-C18:0) (EC 2.3.1.51), encoded by A171_RS10110 or WP_000965711.1.
- 1-octadecanoyl-sn-glycerol 3-phosphate + Water → Glycerol 3-phosphate + proton + octadecanoate (n-C18:0) in the cytosol. Lysophospholipase L1 (2-acylglycerophosphotidate, n-C18:0) (EC 3.1.1.5), encoded by WP_001545056.1 or A171_RS05875.
- Glycerol 3-phosphate + cis-octadec-11-enoyl-[acyl-carrier protein] (n-C18:1) → 1-octadec-11-enoyl-sn-glycerol 3-phosphate + acyl carrier protein in the cytosol. glycerol-3-phosphate acyltransferase (C18:1) (EC 2.3.1.15), encoded by (A171_RS04790 or WP_001272796.1) or (A171_RS09910 and A171_RS20050).
- 1-octadec-11-enoyl-sn-glycerol 3-phosphate + cis-octadec-11-enoyl-[acyl-carrier protein] (n-C18:1) → acyl carrier protein + 1,2-dioctadec-11-enoyl-sn-glycerol 3-phosphate in the cytosol. 1-octadec-7-enoyl-sn-glycerol 3-phosphate O-acyltransferase (n-C18:1) (EC 2.3.1.51), encoded by A171_RS10110 or WP_000965711.1.
- CTP + proton + 1,2-dioctadec-11-enoyl-sn-glycerol 3-phosphate → CDP-1,2-dioctadec-11-enoylglycerol + Diphosphate in the cytosol. CDP-diacylglycerol synthetase (n-C18:1) (EC 2.7.7.41), encoded by A171_RS18865 or WP_000922446.1 or A171_RS01895.
- CDP-1,2-dioctadec-11-enoylglycerol + Water → CMP + 2 proton + 1,2-dioctadec-11-enoyl-sn-glycerol 3-phosphate in the cytosol. CDP-Diacylglycerol pyrophostatase (n-C18:1) (EC 3.6.1.26), encoded by A171_RS05430 or WP_000708998.1.
- CDP-1,2-dioctadec-11-enoylglycerol + Glycerol 3-phosphate → CMP + proton + Phosphatidylglycerophosphate (dioctadec-11-enoyl, n-C18:1) in the cytosol. Phosphatidylglycerol synthase (n-C18:1) (EC 2.7.8.5), encoded by A171_RS18870 or A171_RS16475 or WP_001160187.1.
- Water + Phosphatidylglycerophosphate (dioctadec-11-enoyl, n-C18:1) → Phosphatidylglycerol (dioctadec-11-enoyl, n-C18:1) + hydrogenphosphate in the cytosol. phosphatidylglycerol phosphate phosphatase (n-C18:1) (EC 3.1.3.27), encoded by (WP_000154043.1 or A171_RS00745) or (A171_RS19215 or WP_001256552.1).
- CDP-1,2-dioctadec-11-enoylglycerol + L-serine → CMP + proton + phosphatidylserine (dioctadec-11-enoyl, n-C18:1) in the cytosol. Phosphatidylserine syntase (n-C18:1) (EC 2.7.8.8), encoded by A171_RS12350.
- proton + phosphatidylserine (dioctadec-11-enoyl, n-C18:1) → Carbon dioxide + phosphatidylethanolamine (dioctadec-11-enoyl, n-C18:1) in the cytosol. Phosphatidylserine decarboxylase (n-C18:1) (EC 4.1.1.65), encoded by A171_RS04190.
- 1-octadec-11-enoyl-sn-glycerol 3-phosphate + Water → Glycerol 3-phosphate + proton + octadecenoate (n-C18:1) in the cytosol. Lysophospholipase L1 (2-acylglycerophosphotidate, n-C18:1) (EC 3.1.1.5), encoded by A171_RS05875 or WP_001545056.1.
- fa4coa,Anteiso-C15:0 CoA Anteisopentadecanoyl-CoA + Glycerol 3-phosphate + proton → 1-anteisopentadecanoyl-sn-glycerol 3-phosphate (12-methyl-tetradecanoyl, anteiso-C15) + Coenzyme A in the cytosol. anteisopentadecanoyl-glycerol-3-phosphate O-acyltransferase (EC 2.3.1.15), encoded by (WP_001272796.1 or A171_RS04790) or (A171_RS20050 and A171_RS09910).
- 1-anteisopentadecanoyl-sn-glycerol 3-phosphate (12-methyl-tetradecanoyl, anteiso-C15) + fa4coa,Anteiso-C15:0 CoA Anteisopentadecanoyl-CoA → Coenzyme A + proton + 1,2-dianteisopentadecanoyl-sn-glycerol 3-phosphate (12-methyl-tetradecanoyl, anteiso-C15) in the cytosol. anteisopentadecanoyl-1-acylglycerol-3-phosphate O-acyltransferase (EC 2.3.1.51), encoded by WP_000965711.1 or A171_RS10110.
- CTP + proton + 1,2-dianteisopentadecanoyl-sn-glycerol 3-phosphate (12-methyl-tetradecanoyl, anteiso-C15) → CDP-1,2-dianteisopentadecanoylglycerol (12-methyl-tetradecanoyl, anteiso-C15) + Diphosphate in the cytosol. anteisopentadecanoyl-phosphatidate cytidylyltransferase (EC 2.7.7.41), encoded by A171_RS01895 or WP_000922446.1 or A171_RS18865.
- CDP-1,2-dianteisopentadecanoylglycerol (12-methyl-tetradecanoyl, anteiso-C15) + Glycerol 3-phosphate → CMP + proton + Phosphatidylglycerophosphate (12-methyl-tetradecanoyl, anteiso-C15) in the cytosol. anteisopentadecanoyl-CDPdiacylglycerolsn-glycerol-3-phosphate 3-phosphatidyltransferase (EC 2.7.8.5), encoded by WP_001160187.1 or A171_RS18870 or A171_RS16475.
- Water + Phosphatidylglycerophosphate (12-methyl-tetradecanoyl, anteiso-C15) → Phosphatidylglycerol (12-methyl-tetradecanoyl, anteiso-C15) + hydrogenphosphate in the cytosol. anteisopentadecanoyl-Phosphatidylglycerophosphate phosphohydrolase (EC 3.1.3.27), encoded by (A171_RS00745 or WP_000154043.1) or (A171_RS19215 or WP_001256552.1).
- CDP-1,2-dianteisopentadecanoylglycerol (12-methyl-tetradecanoyl, anteiso-C15) + L-serine → CMP + proton + Phosphatidylserine (12-methyl-tetradecanoyl, anteiso-C15) in the cytosol. anteisopentadecanoyl-CDPdiacylglycerol-serine O-phosphatidyltransferase (EC 2.7.8.8), encoded by A171_RS12350.
- proton + Phosphatidylserine (12-methyl-tetradecanoyl, anteiso-C15) → Carbon dioxide + Phosphatidylethanolamine (12-methyl-tetradecanoyl, anteiso-C15) in the cytosol. anteisopentadecanoyl-phosphatidylserine decarboxylase (EC 4.1.1.65), encoded by A171_RS04190.
- fa12coa,Anteiso-C17:0 CoA Anteisoheptadecanoyl-CoA + Glycerol 3-phosphate → 1-anteisoheptadecanoyl-sn-glycerol 3-phosphate (14-methyl-hexadecanoyl, anteiso-C17) + Coenzyme A in the cytosol. anteisoheptadecanoyl-glycerol-3-phosphate O-acyltransferase (EC 2.3.1.15), encoded by (WP_001272796.1 or A171_RS04790) or (A171_RS20050 and A171_RS09910).
- 1-anteisoheptadecanoyl-sn-glycerol 3-phosphate (14-methyl-hexadecanoyl, anteiso-C17) + fa12coa,Anteiso-C17:0 CoA Anteisoheptadecanoyl-CoA → Coenzyme A + 1,2-dianteisoheptadecanoyl-sn-glycerol 3-phosphate (14-methyl-hexadecanoyl, anteiso-C17) in the cytosol. anteisoheptadecanoyl-1-acylglycerol-3-phosphate O-acyltransferase (EC 2.3.1.51), encoded by WP_000965711.1 or A171_RS10110.
- CTP + proton + 1,2-dianteisoheptadecanoyl-sn-glycerol 3-phosphate (14-methyl-hexadecanoyl, anteiso-C17) → CDP-1,2-dianteisoheptadecanoylglycerol (14-methyl-hexadecanoyl, anteiso-C17) + Diphosphate in the cytosol. anteisoheptadecanoyl-phosphatidate cytidylyltransferase (EC 2.7.7.41), encoded by WP_000922446.1 or A171_RS18865 or A171_RS01895.
- CDP-1,2-dianteisoheptadecanoylglycerol (14-methyl-hexadecanoyl, anteiso-C17) + Glycerol 3-phosphate → CMP + proton + Phosphatidylglycerophosphate (14-methyl-hexadecanoyl, anteiso-C17) in the cytosol. anteisoheptadecanoyl-CDPdiacylglycerolsn-glycerol-3-phosphate 3-phosphatidyltransferase (EC 2.7.8.5), encoded by A171_RS18870 or A171_RS16475 or WP_001160187.1.
- Water + Phosphatidylglycerophosphate (14-methyl-hexadecanoyl, anteiso-C17) → Phosphatidylglycerol (14-methyl-hexadecanoyl, anteiso-C17) + hydrogenphosphate in the cytosol. anteisoheptadecanoyl-Phosphatidylglycerophosphate phosphohydrolase (EC 3.1.3.27), encoded by (A171_RS00745 or WP_000154043.1) or (A171_RS19215 or WP_001256552.1).
- CDP-1,2-dianteisoheptadecanoylglycerol (14-methyl-hexadecanoyl, anteiso-C17) + L-serine → CMP + proton + Phosphatidylserine (14-methyl-hexadecanoyl, anteiso-C17) in the cytosol. anteisoheptadecanoyl-CDPdiacylglycerol-serine O-phosphatidyltransferase (EC 2.7.8.8), encoded by A171_RS12350.
- proton + Phosphatidylserine (14-methyl-hexadecanoyl, anteiso-C17) → Carbon dioxide + Phosphatidylethanolamine (14-methyl-hexadecanoyl, anteiso-C17) in the cytosol. anteisoheptadecanoyl-phosphatidylserine decarboxylase (EC 4.1.1.65), encoded by A171_RS04190.